CoA synthesis in Escherichia coli E1520
Subsystem of AGORA2 Escherichia coli E1520, a genome-scale metabolic model of Escherichia coli E1520, version 2.01. It holds 13 reactions and 11 genes.

1. ATP:Pantothenate 4-Phosphotransferase (r0578), EC 2.7.1.33
   ATP + pantetheine <-> ADP + H+ + Pantetheine 4-phosphate  (cytosol)
   Genes: 656374.3.4802_7.peg

2. Phosphopantetheine Adenylyltransferase (Ec 2.7.7.3) (PTPAT)
   ATP + H+ + Pantetheine 4-phosphate -> Dephospho-CoA + Diphosphate  (cytosol)
   Genes: 656374.3.3988_15.peg

3. Dephospho Coenzyme A Kinase (DPCOAK), EC 2.7.1.24
   ATP + Dephospho-CoA -> ADP + CoA + H+  (cytosol)
   Genes: 656374.3.3763_12.peg

4. 2 dehydropantoate formaldehyde lyase 3 methyl 2 oxobutanoate forming (2DHPL)
   2-Dehydropantoate <-> 3-methyl-2-oxobutanoate + formaldehyde  (cytosol)
   Genes: ERCG_RS00375

5. 3-methyl-2-oxobutanoate hydroxymethyltransferase (MOHMT), EC 2.1.2.11
   3-methyl-2-oxobutanoate + H2O + 5,10-Methylenetetrahydrofolate -> 2-Dehydropantoate + 5,6,7,8-Tetrahydrofolate  (cytosol)
   Genes: 656374.3.3799.peg

6. 2-dehydropantoate 2-reductase (DPR), EC 1.1.1.169
   2-Dehydropantoate + H+ + NADPH -> NADP+ + (R)-Pantoate  (cytosol)
   Genes: 656374.3.217.peg

7. pantothenate synthase (PANTS), EC 6.3.2.1
   beta-alanine + ATP + (R)-Pantoate -> AMP + H+ + (R)-Pantothenate + Diphosphate  (cytosol)
   Genes: 656374.3.3798.peg

8. Pantothenate Kinase (PNTK), EC 2.7.1.33
   ATP + (R)-Pantothenate -> D-4-Phosphopantothenate + ADP + H+  (cytosol)
   Genes: 656374.3.4802_7.peg

9. Phosphopantothenate-Cysteine Ligase (PPNCL3), EC 6.3.2.-, 6.3.2.5
   D-4-Phosphopantothenate + ATP + L-cysteine -> N-((R)-4-Phosphopantothenoyl)-L-cysteine + AMP + H+ + Diphosphate  (cytosol)
   Genes: ERCG_RS04055

10. Phosphopantothenoylcysteine Decarboxylase (PPCDC), EC 4.1.1.36
   N-((R)-4-Phosphopantothenoyl)-L-cysteine + H+ -> CO2 + Pantetheine 4-phosphate  (cytosol)
   Genes: 656374.3.3983.peg

11. (R)-4-Phosphopantothenate:L-Cysteine Ligase Ec:6.3.2.5 (r0671)
   D-4-Phosphopantothenate + CTP + L-cysteine -> N-((R)-4-Phosphopantothenoyl)-L-cysteine + CMP + H+ + Diphosphate  (cytosol)
   Genes: 656374.3.3983.peg

12. acyl-carrier protein synthase (ACPS1), EC 2.7.8.7
   apoprotein + CoA -> acyl carrier protein + H+ + adenosine 3,5-bismonophosphate(4-)  (cytosol)
   Genes: ERCG_RS10645

13. [acyl-carrier-protein] phosphodiesterase (ACPpds), EC 3.1.4.14
   acyl carrier protein + H2O -> apoprotein + H+ + Pantetheine 4-phosphate  (cytosol)
   Genes: ERCG_RS21620

Genes: ERCG_RS00375, ERCG_RS10645, ERCG_RS21620, 656374.3.3763_12.peg, 656374.3.217.peg, 656374.3.3799.peg, 656374.3.3798.peg, 656374.3.4802_7.peg, 656374.3.3983.peg, ERCG_RS04055, 656374.3.3988_15.peg